One subsystem of AGORA2 Escherichia coli KTE225, a genome-scale metabolic model of Escherichia coli KTE225, version 2.01: 8 reactions and 18 genes.

1. Aminobutyraldehyde Dehydrogenase, EC 1.2.1.-, 1.2.1.19, 1.2.1.3
   4-Aminobutanal + H2O + NAD+ => 4-Aminobutanoate + 2 H+ + NADH  (cytosol)
   Genes: (WP_000153502.1 or WP_001309845.1 or WP_001075682.1 or WP_016239012.1) or A17O_RS10565 or (A17O_RS23405 or WP_001289182.1 or WP_000799946.1) or A17O_RS10690
   Rhea 19108; KEGG R02549; MetaNetX MNXR95191

2. 4-Aminobutyraldehyde:nad[c]+ oxidoreductase, EC 1.2.1.3
   4-Aminobutanal + H2O + NADP+ <=> 4-Aminobutanoate + 2 H+ + NADPH  (cytosol)
   Genes: WP_016239012.1 or WP_001309845.1 or WP_001075682.1 or WP_000153502.1
   MetaNetX MNXR14923

3. Aspartate 1-Decarboxylase, EC 4.1.1.11, 4.1.1.15
   L-aspartate + H+ => beta-alanine + CO2  (cytosol)
   Genes: 1181771.3.1388.peg
   Rhea 19500; KEGG R00489; MetaNetX MNXR96077

4. beta-Alanyl-N(pai)-methyl-L-histidine hydrolase
   Anserine + H2O <=> 3-Methylhistidine + beta-alanine  (cytosol)
   Genes: WP_000444561.1

5. N-(D-1-carboxyethyl)-beta-alanine:NAD+ oxidoreductase(beta-alanine-forming)
   beta-Alanopine + H2O + NAD+ <=> beta-alanine + H+ + NADH + Pyruvate  (cytosol)
   Genes: A17O_RS0124930 or WP_000624375.1

6. N-Acetyl-beta-alanine amidohydrolase
   H2O + N-Acetyl-beta-alanine <=> Acetate + beta-alanine  (cytosol)
   Genes: WP_000271154.1 or A17O_RS14500 or WP_001309781.1

7. beta-Alanyl-CoA cmmonia-lyase
   beta-Alanyl-CoA <=> H+ + Ammonium + acryloyl-CoA(4-)  (cytosol)
   Genes: WP_001230087.1 or A17O_RS20580

8. Beta-Aminopropion Aldehyde:NAD+ Oxidoreductase
   beta-Aminopropion aldehyde + H2O + NAD+ => beta-alanine + 2 H+ + NADH  (cytosol)
   Genes: (WP_016239012.1 or WP_001309845.1 or WP_001075682.1 or WP_000153502.1) or A17O_RS10690
   MetaNetX MNXR95891

Genes: WP_000153502.1, WP_001309845.1, WP_001075682.1, WP_016239012.1, A17O_RS10565, A17O_RS23405, WP_001289182.1, WP_000799946.1, A17O_RS10690, 1181771.3.1388.peg, WP_001230087.1, A17O_RS20580, WP_000444561.1, A17O_RS0124930, WP_000624375.1, WP_000271154.1, A17O_RS14500, WP_001309781.1

Subsystem: Beta-alanine metabolism